One subsystem of EMBL GEMs Mycobacterium houstonense type strain ATCC 49403, a genome-scale metabolic model of Mycobacterium houstonense type strain ATCC 49403: 3 reactions and 4 genes.
The model file names no subsystems; reactions are grouped by the subsystem or pathway that their identifiers have in BiGG, VMH, KEGG or MetaCyc, so a group may be only a fragment of its pathway.

1. HPA permease
   H+ [periplasm] + 3 Hydroxyphenylacetic acid [periplasm] => H+ [cytosol] + 3 Hydroxyphenylacetic acid [cytosol]
   Genes: WP_066898331.1

2. HPA monooxygenase, EC 1.14.14.9
   H+ + NADH + O2 + 3 Hydroxyphenylacetic acid => H2O + NAD+ + 3-4-Dihydroxyphenylacetate  (cytosol)
   Genes: WP_066896838.1 and WP_066903902.1

3. Phenylacetic acid transport via outer membrane porin
   Phenylacetic acid [extracellular space] <=> Phenylacetic acid [periplasm]
   Genes: WP_066898324.1

Subsystem: Aromatic Acid Breakdown